Glycolysis/gluconeogenesis in Escherichia coli MP021017 6
Subsystem of AGORA2 Escherichia coli MP021017 6, a genome-scale metabolic model of Escherichia coli MP021017 6, version 2.01. It holds 38 reactions and 65 genes.

1. 6-phospho-beta-glucosidase (6PHBG), EC 3.2.1.86
   H2O + Salicin 6-phosphate → 2-(Hydroxymethyl)phenol + D-Glucose 6-phosphate  (cytosol)
   Genes: ECMP0210176_RS21380 or WP_001410054.1 or WP_001686688.1 or WP_001686733.1 or ECMP0210176_RS16610

2. alpha-D-Glucose 6-phosphate ketol-isomerase (G6PI), EC 5.3.1.9
   D-Glucose 6-phosphate ⇌ beta-D-glucose 6-phosphate  (cytosol)
   Genes: WP_000789986.1 or ECMP0210176_RS22920

3. beta-D-Glucose 6-phosphate ketol-isomerase (G6PI3), EC 5.3.1.9
   beta-D-glucose 6-phosphate ⇌ D-Fructose 6-phosphate  (cytosol)
   Genes: ECMP0210176_RS22920 or WP_000789986.1

4. Phosphofructokinase (PFK), EC 2.7.1.11
   ATP + D-Fructose 6-phosphate → ADP + D-Fructose 1,6-bisphosphate + H+  (cytosol)
   Genes: 1116062.3.2004_23.peg or 1116062.3.4473_22.peg

5. Fructose-Bisphosphate Aldolase (FBA), EC 4.1.2.13
   D-Fructose 1,6-bisphosphate ⇌ Dihydroxyacetone phosphate + Glyceraldehyde 3-phosphate  (cytosol)
   Genes: 1116062.3.2426_4.peg or 1116062.3.3322_5.peg

6. Triose-Phosphate Isomerase (TPI), EC 5.3.1.1
   Dihydroxyacetone phosphate ⇌ Glyceraldehyde 3-phosphate  (cytosol)
   Genes: 1116062.3.4477_45.peg

7. Glyceraldehyde-3-Phosphate Dehydrogenase (GAPD), EC 1.2.1.12, 1.2.1.59
   Glyceraldehyde 3-phosphate + NAD+ + phosphate ⇌ 3-Phospho-D-glyceroyl phosphate + H+ + NADH  (cytosol)
   Genes: 1116062.3.1541_11.peg

8. Acylphosphatase (ACYP), EC 3.6.1.7
   3-Phospho-D-glyceroyl phosphate + H2O → 3-Phospho-D-glycerate + H+ + phosphate  (cytosol)
   Genes: ECMP0210176_RS05345

9. Phosphoglycerate Kinase (PGK), EC 2.7.2.3
   3-Phospho-D-glycerate + ATP ⇌ 3-Phospho-D-glyceroyl phosphate + ADP  (cytosol)
   Genes: 1116062.3.3323_30.peg

10. Diphosphoglyceromutase (DPGM), EC 5.4.2.4
   3-Phospho-D-glyceroyl phosphate ⇌ 2,3-bisphosphonato-D-glycerate(5-) + H+  (cytosol)
   Genes: ECMP0210176_RS12000

11. Phosphoglycerate Mutase (PGM), EC 5.4.2.1, 5.4.2.11, 5.4.2.12
   D-Glycerate 2-phosphate ⇌ 3-Phospho-D-glycerate  (cytosol)
   Genes: 1116062.3.4116_34.peg or 1116062.3.802_33.peg or 1116062.3.95_33.peg

12. Fructose-Bisphosphatase (FBP), EC 3.1.3.11
   D-Fructose 1,6-bisphosphate + H2O → D-Fructose 6-phosphate + phosphate  (cytosol)
   Genes: 1116062.3.3327_10.peg or 1116062.3.4483_10.peg or 1116062.3.4807_8.peg

13. Glucose-6-Phosphate Isomerase (PGI), EC 5.3.1.9
   D-Glucose 6-phosphate ⇌ D-Fructose 6-phosphate  (cytosol)
   Genes: 1116062.3.4581_27.peg

14. phosphoglucomutase (PGMT2), EC 5.4.2.2
   beta D-Glucose 1-phosphate ⇌ beta-D-glucose 6-phosphate  (cytosol)
   Genes: (ECMP0210176_RS07195 or WP_000775794.1) or (ECMP0210176_RS07195 or WP_000775794.1)

15. Phosphoglucomutase (PGMT), EC 5.4.2.2, 5.4.2.5, 5.4.2.8
   D-Glucose 1-phosphate ⇌ D-Glucose 6-phosphate  (cytosol)
   Genes: (WP_001297249.1 or ECMP0210176_RS03495) or (WP_000775794.1 or ECMP0210176_RS07195)

16. Salicin 6 phosphate glucohydrolase (6PHBG2), EC 3.2.1.86
   H2O + Salicin 6-phosphate → 2-(Hydroxymethyl)phenol + beta-D-glucose 6-phosphate  (cytosol)
   Genes: ECMP0210176_RS15525 or (ECMP0210176_RS16610 or WP_001686733.1 or ECMP0210176_RS21380 or WP_001410054.1 or WP_001686688.1) or (ECMP0210176_RS21380 or WP_001410054.1 or WP_001686688.1 or WP_001686733.1 or ECMP0210176_RS16610)

17. Arbutin 6-phosphate glucohydrolase (AB6PGH), EC 3.2.1.86
   Arbutin 6-phosphate + H2O → D-Glucose 6-phosphate + Hydroquinone  (cytosol)
   Genes: ECMP0210176_RS16610 or ECMP0210176_RS21380 or WP_001410054.1 or WP_001686688.1 or WP_001686733.1

18. Arbutin 6-phosphate glucohydrolase (AB6PGH2), EC 3.2.1.86
   Arbutin 6-phosphate + H2O → beta-D-glucose 6-phosphate + Hydroquinone  (cytosol)
   Genes: ECMP0210176_RS15525 or (ECMP0210176_RS16610 or WP_001686733.1 or WP_001686688.1 or WP_001410054.1 or ECMP0210176_RS21380) or (WP_001410054.1 or ECMP0210176_RS21380 or WP_001686688.1 or WP_001686733.1 or ECMP0210176_RS16610)

19. alpha-D-Hexose 1-phosphate 1,6-phosphomutase (AHPPM)
   alpha-D-Hexose 1-phosphate ⇌ alpha-D-Hexose 6-phosphate  (cytosol)
   Genes: WP_000775794.1 or ECMP0210176_RS07195

20. alcohol dehydrogenase (ethanol) (ALCD2x), EC 1.1.1.1, 1.1.1.71
   Ethanol + NAD+ ⇌ Acetaldehyde + H+ + NADH  (cytosol)
   Genes: (WP_001058802.1 or ECMP0210176_RS01850 or ECMP0210176_RS08160 or ECMP0210176_RS20435 or WP_000855625.1 or ECMP0210176_RS06765 or ECMP0210176_RS24185) or (ECMP0210176_RS08160 or WP_001058802.1 or ECMP0210176_RS01850 or ECMP0210176_RS24185 or WP_000855625.1 or ECMP0210176_RS06765 or ECMP0210176_RS20435)

21. Aldehyde Dehydrogenase (Acetaldehyde, NAD) (ALDD2x), EC 1.2.1.3, 1.2.1.5
   Acetaldehyde + H2O + NAD+ → Acetate + 2 H+ + NADH  (cytosol)
   Genes: WP_000153502.1 or WP_001075690.1 or WP_000115944.1 or WP_001359414.1

22. Acetyl Coenzyme A Synthetase (ACS), EC 6.2.1.1
   Acetate + ATP + CoA → Acetyl-CoA + AMP + Diphosphate  (cytosol)
   Genes: ECMP0210176_RS23175 or WP_001426581.1

23. pyruvate dehydrogenase (dihydrolipoamide) reversible (PDHbr), EC 2.3.1.12
   S-Acetyldihydrolipoamide + CoA ⇌ Acetyl-CoA + dihydrolipoamide  (cytosol)
   Genes: ECMP0210176_RS01095

24. pyruvate dehydrogenase (dihydrolipoamide dehydrogenase) (PDHc), EC 1.8.1.4
   dihydrolipoamide + NAD+ → H+ + lipoamide + NADH  (cytosol)
   Genes: ECMP0210176_RS01100 or ECMP0210176_RS01100

25. aldehyde dehydrogenase D glyceraldehyde NAD (ALDD8x)
   D-Glyceraldehyde + H2O + NAD+ → D-glycerate + 2 H+ + NADH  (cytosol)
   Genes: WP_000153502.1 or WP_001075690.1 or WP_001359414.1 or WP_000115944.1

26. 6-phospho-beta-glucosidase (BGLA1), EC 3.2.1.86
   6-Phospho-beta-D-glucosyl-(1,4)-D-glucose + H2O → D-Glucose 6-phosphate + D-glucose  (cytosol)
   Genes: (WP_001686733.1 or WP_001686688.1 or ECMP0210176_RS21380 or WP_001410054.1 or ECMP0210176_RS16610) or (ECMP0210176_RS16610 or WP_001686733.1 or ECMP0210176_RS21380 or WP_001410054.1 or WP_001686688.1)

27. aldose 1-epimerase (glucose), reversible (GALM1r), EC 5.1.3.3
   beta D-glucose ⇌ D-glucose  (cytosol)
   Genes: (ECMP0210176_RS04015 or WP_001686945.1 or WP_001410830.1) or ECMP0210176_RS04030

28. Hexokinase (D-Glucose:ATP) (HEX1), EC 2.7.1.1, 2.7.1.2
   ATP + D-glucose → ADP + D-Glucose 6-phosphate + H+  (cytosol)
   Genes: WP_000170346.1 or ECMP0210176_RS03890

29. Enolase (ENO), EC 4.2.1.11
   D-Glycerate 2-phosphate ⇌ H2O + Phosphoenolpyruvate  (cytosol)
   Genes: 1116062.3.3161_3.peg

30. Pyruvate Kinase (PYK), EC 2.7.1.40
   ADP + H+ + Phosphoenolpyruvate → ATP + Pyruvate  (cytosol)
   Genes: 1116062.3.1904_36.peg or 1116062.3.2142_36.peg

31. L-Lactate Dehydrogenase (LDH_L), EC 1.1.1.27
   L-lactate + NAD+ ⇌ H+ + NADH + Pyruvate  (cytosol)
   Genes: ECMP0210176_RS20550 or ECMP0210176_RS20550

32. phosphoenolpyruvate synthase (PPS), EC 2.7.9.2
   ATP + H2O + Pyruvate → AMP + 2 H+ + Phosphoenolpyruvate + phosphate  (cytosol)
   Genes: WP_001409977.1 or ECMP0210176_RS09720

33. fructose-1-phosphate kinase (FRUK), EC 2.7.1.56
   ATP + D-Fructose 1-phosphate → ADP + D-Fructose 1,6-bisphosphate + H+  (cytosol)
   Genes: ((WP_000091263.1 or ECMP0210176_RS12635) and unknown gene) or (WP_000053415.1 or ECMP0210176_RS04020)

34. Glucose-1-phosphatase, irreversible (G1PPi)
   D-Glucose 1-phosphate + H2O → D-glucose + phosphate  (cytosol)
   Genes: ECMP0210176_RS05545

35. glucose-1-phosphate adenylyltransferase (GLGC), EC 2.7.7.27
   ATP + D-Glucose 1-phosphate + H+ → ADP alpha-D-glucoside(2-) + Diphosphate  (cytosol)
   Genes: unknown gene and (WP_000253975.1 or ECMP0210176_RS19565)

36. ATPD-glucose 6-phosphotransferase (HEXb), EC 2.7.1.1
   ATP + beta D-glucose → ADP + beta-D-glucose 6-phosphate + H+  (cytosol)
   Genes: ECMP0210176_RS03890 or WP_000170346.1

37. 3-Phospho-D-erythronate hydro-lyase (PEHL)
   3-Phospho-D-erythronate ⇌ H2O + Phosphoenol-4-deoxy-3-tetrulosonate  (cytosol)
   Genes: WP_001410598.1 or ECMP0210176_RS13125

38. Phosphofructokinase (PFK_2), EC 2.7.1.11
   ATP + D-Tagatose 6-phosphate → ADP + H+ + D-Tagatose 1,6-biphosphate  (cytosol)
   Genes: (unknown gene and (ECMP0210176_RS12635 or WP_000091263.1)) or ECMP0210176_RS22375 or (ECMP0210176_RS04020 or WP_000053415.1)